Methylglyoxal Metabolism in an organism or community that the file does not name
Subsystem of SRR9220424.asm1 (Gibbons-Lab/2021_microbiome_course_data), a genome-scale metabolic model of an organism or community that the file does not name. It holds 6 reactions and 7 genes.
The model file names no subsystems; reactions are grouped by the subsystem or pathway that their identifiers have in BiGG, VMH, KEGG or MetaCyc, so a group may be only a fragment of its pathway.

- Aminoacetone + H2O + O2 => Hydrogen peroxide + Methylglyoxal + Ammonium in the cytosol. Aminoacetone:oxygen oxidoreductase(deaminating)(flavin-containing) (EC 1.4.3.21, 1.4.3.4, 1.4.3.6), no gene assigned. Rhea 28186, 28187; KEGG R02529; MetaNetX MNXR95149.
- H+ + Methylglyoxal + NADPH => Acetol cytosol + NADP+ in the cytosol. Aldose reductase (methylglyoxal) (EC 1.1.1.-), encoded by k79_206_16 or k79_274_3 or k79_299_50 or k79_490_5. Rhea 27986, 27987; KEGG R02528; MetaNetX MNXR95788.
- H+ + Methylglyoxal + NADH => D-Lactaldehyde + NAD+ in the cytosol. D-Lactaldehyde:NAD+ 1-oxidoreductase (EC 1.1.1.78, 1.1.1.79), encoded by k79_206_16 or k79_299_50. Rhea 24528, 24529; KEGG R02527; MetaNetX MNXR101008.
- H+ + D-Lactaldehyde + NADH <=> (R)-Propane-1,2-diol + NAD+ in the cytosol. Lacaldehyde reductase (R-propane-1,2-diol forming) (EC 1.1.1.77), encoded by k79_299_50 or k79_442_10. Rhea 23872, 23873; KEGG R03080; MetaNetX MNXR95713.
- Reduced glutathione + Methylglyoxal => (R)-S-Lactoylglutathione in the cytosol. Lactoylglutathione lyase (EC 4.4.1.5), encoded by k79_99_5. Rhea 19069, 19070; KEGG R02530; MetaNetX MNXR100355.
- Dihydroxyacetone phosphate => Methylglyoxal + Phosphate in the cytosol. Methylglyoxal synthase (EC 4.2.3.3), encoded by k79_218_4 (can also be spontaneous). Rhea 17937, 17938; KEGG R01016; MetaNetX MNXR101551.